# Cardiolipin Biosynthesis CL(10:0/i-19:0/i-21:0/i-24:0) (SMP0256677)

Organism: Mus musculus
Category: Metabolite Pathway / Metabolic

## Description
Cardiolipin (CL) is an important component of the inner mitochondrial membrane where it constitutes about 20% of the total lipid composition. It is essential for the optimal function of numerous enzymes that are involved in mitochondrial energy metabolism (Wikipedia). Cardiolipin biosynthesis occurs mainly in the mitochondria, but there also exists an alternative synthesis route for CDP-diacylglycerol that takes place in the endoplasmic reticulum. This second route may supplement this pathway. All membrane-localized enzymes are coloured dark green in the image. First, dihydroxyacetone phosphate (or glycerone phosphate) from glycolysis is used by the cytosolic enzyme glycerol-3-phosphate dehydrogenase [NAD(+)] to synthesize sn-glycerol 3-phosphate. Second, the mitochondrial outer membrane enzyme glycerol-3-phosphate acyltransferase esterifies an acyl-group to the sn-1 position of sn-glycerol 3-phosphate to form 1-acyl-sn-glycerol 3-phosphate (lysophosphatidic acid or LPA). Third, the enzyme 1-acyl-sn-glycerol-3-phosphate acyltransferase converts LPA into phosphatidic acid (PA or 1,2-diacyl-sn-glycerol 3-phosphate) by esterifying an acyl-group to the sn-2 position of the glycerol backbone. PA is then transferred to the inner mitochondrial membrane to continue cardiolipin synthesis. Fourth, magnesium-dependent phosphatidate cytidylyltransferase catalyzes the conversion of PA into CDP-diacylglycerol. Fifth, CDP-diacylglycerol--glycerol-3-phosphate 3-phosphatidyltransferase synthesizes phosphatidylglycerophosphate (PGP). Sixth, phosphatidylglycerophosphatase and protein-tyrosine phosphatase dephosphorylates PGP to form phosphatidylglycerol (PG). Last, cardiolipin synthase catalyzes the synthesis of cardiolipin by transferring a phosphatidyl group from a second CDP-diacylglycerol to PG. It requires a divalent metal cation cofactor.

## Proteins
Glycerol-3-phosphate dehydrogenase [NAD(+)], cytoplasmic (Gpd1, P13707); Glycerol-3-phosphate dehydrogenase [NAD(+)], cytoplasmic (Gpd1, Q5DTS5); 1-Acyl-sn-glycerol-3-phosphate acyltransferase epsilon (Agpat5, Q9D1E8); 1-acyl-sn-glycerol-3-phosphate acyltransferase epsilon (Agpat5, Q8CGN6); Phosphatidate cytidylyltransferase 2 (Cds2, Q99L43); Phosphatidate cytidylyltransferase 2 (Cds2, Q6NSU1); CDP-diacylglycerol--glycerol-3-phosphate 3-phosphatidyltransferase, mitochondrial (Pgs1, Q8BHF7); CDP-diacylglycerol--glycerol-3-phosphate 3-phosphatidyltransferase, mitochondrial (Pgs1, Q8R4R7); Phosphatidylglycerophosphatase and protein-tyrosine phosphatase 1 (Ptpmt1, Q66GT5); Phosphatidylglycerophosphatase and protein-tyrosine phosphatase 1 (Ptpmt1, Q9D622); Glycerol-3-phosphate acyltransferase; Cardiolipin synthase

## Genes in the diagram
Gpam, Crls1

## Metabolites
CDP-DG(i-21:0/i-24:0); Coenzyme A; Cytidine monophosphate; Cytidine triphosphate; Decanoyl-CoA; Dihydroxyacetone phosphate; Glycerol 3-phosphate; Hydrogen Ion; Isononadecanoyl-CoA; LysoPA(10:0/0:0); NAD; NADH; PA(10:0/i-19:0); PG(16:0/16:0); PGP(10:0/i-19:0); Phosphate; Pyrophosphate; Water

## Reactions among these elements
1. Dihydroxyacetone phosphate + NADH => Glycerol 3-phosphate + NAD; catalyst: Glycerol-3-phosphate dehydrogenase [NAD(+)], cytoplasmic (Gpd1)
2. Decanoyl-CoA + Glycerol 3-phosphate => Coenzyme A + LysoPA(10:0/0:0); catalyst: Glycerol-3-phosphate acyltransferase (Gpam), glycerol-3-phosphate acyltransferase
3. LysoPA(10:0/0:0) + Isononadecanoyl-CoA => Coenzyme A + PA(10:0/i-19:0); catalyst: 1-Acyl-sn-glycerol-3-phosphate acyltransferase epsilon

## References
PMID 3027100, PMID 3755721, PMID 3015943, PMID 1721057, PMID 16682971, PMID 16141072